Lipopolysaccharide biosynthesis in Aeromonas schubertii
Subsystem of 652.6 (emmamglass/ProbioticsAndWomensHealth), a genome-scale metabolic model of Aeromonas schubertii. It holds 21 reactions and 25 genes.
The model file names no subsystems; reactions are grouped by the subsystem or pathway that their identifiers have in BiGG, VMH, KEGG or MetaCyc, so a group may be only a fragment of its pathway.
Identifiers like hcs:FF32_17490 are KEGG genes, often of other species, which seem to stand in for this genome's matching genes.

1. sedoheptulose 7-phosphate isomerase (rxn13947_c), EC 5.3.1.28
   Sedoheptulose7-phosphate ⇌ D-Glycero-D-manno-heptose7-phosphate  (cytosol)
   Genes: hcs:FF32_17490 or asr:WL1483_1537

2. D-glycero-D-manno-heptose 7-phosphate kinase (rxn13941_c), EC 2.7.1.167
   ATP + D-Glycero-D-manno-heptose7-phosphate ⇌ D-Glycero-D-manno-heptose1-7-bisphosphate + ADP + H+  (cytosol)
   Genes: asr:WL1483_3640

3. D-Glycero-Beta-D-Manno-Heptose 1,7-Bisphosphate 7-Phosphohydrolase (rxn03919_c), EC 3.1.3.82
   H2O + D-Glycero-D-manno-heptose1-7-bisphosphate ⇌ Phosphate + D-Glycero-D-manno-heptose1-phosphate  (cytosol)
   Genes: asr:WL1483_2423

4. D-glycero-D-manno-hepose 1-phosphate adenyltransferase (rxn13940_c), EC 2.7.7.70
   D-Glycero-D-manno-heptose1-phosphate + ATP → PPi + ADP-D-glycero-D-manno-heptose  (cytosol)
   Genes: asr:WL1483_3640

5. ADP-D-glycero-D-manno-heptose 6-epimerase (rxn03511_c), EC 5.1.3.20
   ADP-D-glycero-D-manno-heptose ⇌ ADP-L-glycero-D-manno-heptose  (cytosol)
   Genes: asr:WL1483_478

6. D-glycero-alpha-D-manno-heptose 7-phosphate aldose-ketose-isomerase (rxn16611_c), EC 5.3.1.28
   Sedoheptulose7-phosphate ⇌ (5R)-5-[(1R)-1-hydroxy-2-(phosphonatooxy)ethyl]-alpha-D-lyxopyranose  (cytosol)
   Genes: hcs:FF32_17490 or asr:WL1483_1537

7. Udp-2,3-Diacylglucosamine Pyrophosphatase (rxn20046_c), EC 3.6.1.54
   H2O + UDP-2,3-bis(3-hydroxytetradecanoyl)glucosamine → 2 H+ + UMP + Lipid X  (cytosol)
   Genes: asr:WL1483_756

8. Udp-2,3-Bis(3-Hydroxytetradecanoyl)Glucosamine:2,3-Bis-(3-Hydroxytetradecanoyl)-Alpha-D-Glucosaminyl-1-Phosphate 2,3-Bis(3-Hydroxytetradecanoyl)-Glucosaminyltransferase (rxn03159_c), EC 2.4.1.182
   Lipid X + UDP-2,3-bis(3-hydroxytetradecanoyl)glucosamine ⇌ Lipid A disaccharide + UDP  (cytosol)
   Genes: asr:WL1483_507

9. Lipid-A 4'-Kinase (rxn27286_c), EC 2.7.1.130
   ATP + Lipid A disaccharide ⇌ ADP + H+ + Lipid IV(A)  (cytosol)
   Genes: paeu:BN889_03330 or asr:WL1483_2833 or net:Neut_2110

10. Cmp-3-Deoxy-D-Manno-Oct-2-Ulosonate:Lipid Iva 3-Deoxy-D-Manno-Oct-2-Ulosonate Transferase (rxn03182_c), EC 2.4.99.12
   Lipid IV(A) + CMP-KDO ⇌ KDO-lipid IV(A) + CMP + H+  (cytosol)
   Genes: hhl:Halha_2401 or hor:Hore_18890 or asr:WL1483_3272

11. Cmp-3-Deoxy-D-Manno-Oct-2-Ulosonate:(Kdo)-Lipid Iva 3-Deoxy-D-Manno-Oct-2-Ulosonate Transferase (rxn03439_c), EC 2.4.99.13
   CMP-KDO + KDO-lipid IV(A) ⇌ kdo2-lipid iva + CMP + H+  (cytosol)
   Genes: hhl:Halha_2401 or hor:Hore_18890 or asr:WL1483_3272

12. LAUROYLACYLTRAN-RXN (rxn20026_c), EC 2.3.1.-, 2.3.1.241
   kdo2-lipid iva + Dodecanoyl-ACP ⇌ Lauroyl-KDO2-lipid IV(A) + ACP  (cytosol)
   Genes: asr:WL1483_2801

13. Endotoxin Synthesis (myristoyl transferase) (rxn06848_c), EC 2.3.1.-
   kdo2-lipid a + ACP ⇌ Lauroyl-KDO2-lipid IV(A) + Myristoyl-ACP  (cytosol)
   Genes: asr:WL1483_3382 or btrh:F543_17070 or asr:WL1483_1174

14. (R)-3-Hydroxytetradecanoly-[Acyl-Carrier-Protein]:Udp-N-Acetyl-Glucosamine 3-O-(3-Hydroxytetradecanoyl)Transferase (rxn06729_c), EC 2.3.1.129
   UDP-N-acetylglucosamine + H+ + HMA ⇌ UDP-3-O-(beta-hydroxymyristoyl)-N-acetylglucosamine + ACP  (cytosol)
   Genes: asr:WL1483_1702

15. LpxC deacetylase (rxn31098_c), EC 3.5.1.108
   UDP-3-O-(beta-hydroxymyristoyl)-N-acetylglucosamine + H2O ⇌ UDP-3-O-(beta-hydroxymyristoyl)-D-glucosamine + Acetate  (cytosol)
   Genes: bhd:BHYOB78_09730 or aha:AHA_3879

16. (3R)-3-Hydroxymyristoyl-[Acyl-Carrier Protein]:Udp-3-O-[(3R)-3-Hydroxymyristoyl]-Alpha-D-Glucosamine N-Acetyltransferase (rxn06723_c), EC 2.3.1.191
   UDP-2,3-bis(3-hydroxytetradecanoyl)glucosamine + ACP ⇌ UDP-3-O-(beta-hydroxymyristoyl)-D-glucosamine + HMA  (cytosol)
   Genes: asr:WL1483_677

17. Atp:(Kdo)-Lipid Iva 3-Deoxy-Alpha-D-Manno-Oct-2-Ulopyranose 4-Phosphotransferase (rxn21639_c), EC 2.7.1.166
   ATP + KDO-lipid IV(A) ⇌ 4-O-Phospho-alpha-Kdo-(2->6)-lipid IVA + ADP + H+  (cytosol)
   Genes: asr:WL1483_2189

18. 2-Dehydro-3-deoxy-D-octonate-8-phosphate (rxn32365_c), EC 2.5.1.55, 4.1.2.16
   H2O + Phosphoenolpyruvate + D-Arabinose5-phosphate → 3-Deoxy-D-manno-octulosonate8-phosphate + Phosphate  (cytosol)
   Genes: asr:WL1483_2126

19. 3-Deoxy-Manno-Octulosonate-8-Phosphatase (rxn32076_c), EC 3.1.3.45
   H2O + 3-Deoxy-D-manno-octulosonate8-phosphate → Phosphate + KDO  (cytosol)
   Genes: asr:WL1483_3748

20. CTP:3-deoxy-D-manno-octulosonate cytidylyltransferase (rxn02405_c), EC 2.7.7.38
   KDO + CTP → CMP-KDO + PPi + H+  (cytosol)
   Genes: asr:WL1483_4044

21. D-Glycero-Alpha-D-Manno-Heptose 1,7-Bisphosphate 7-Phosphohydrolase (rxn16613_c), EC 3.1.3.83
   (5R)-5-[(1R)-1-hydroxy-2-(phosphonatooxy)ethyl]-1-O-phosphonato-alpha-D-lyxopyranose + H2O ⇌ 1-O-phosphonato-D-glycero-alpha-D-manno-heptopyranose + Phosphate  (cytosol)
   Genes: asr:WL1483_2423